Path2Models BMID000000140666: Geraniol degradation
Organism: Kribbella flavida (strain DSM 17836 / JCM 10339 / NBRC 14399)
6 reactions and 6 genes.
The model assigns no subsystems; reactions are grouped by the KEGG pathway of their KEGG reaction, so a group may be only a fragment of its pathway. Arrows are two-way because the pipeline did not curate directions.

- CoA + 5-methyl-3-oxo-4-hexenoyl-CoA ⇌ acetyl-CoA(4-) + 3-methylbut-2-enoyl-CoA in the intracellular. 3-methylcrotonyl-CoA:acetyl-CoA C-acyltransferase (EC 2.3.1.16), encoded by Kfla_3735.
- CoA + 7-methyl-3-oxooct-6-enoyl-CoA OK ⇌ acetyl-CoA(4-) + 5-methylhex-4-enoyl-CoA in the intracellular. 7-methyl-3-oxo-6-octenoyl-CoA:acetyl-CoA C-acyltransferase (EC 2.3.1.-, 2.3.1.16), encoded by Kfla_3735.
- FADH2 + (2E)-5-methylhexa-2,4-dienoyl-CoA ⇌ 5-methylhex-4-enoyl-CoA + FAD in the intracellular. R08092 (EC 1.3.99.-), encoded by Kfla_0111 or Kfla_1452 or Kfla_6833.
- H(+) + NADH(2-) + 5-methyl-3-oxo-4-hexenoyl-CoA ⇌ 3-hydroxy-5-methylhex-4-enoyl-CoA + NAD(+) in the intracellular. 3-hydroxy-5-methylhex-4-enoyl-CoA:NAD+ oxidoreductase (EC 1.1.1.35), encoded by Kfla_3678.
- H2O + (2E)-5-methylhexa-2,4-dienoyl-CoA ⇌ 3-hydroxy-5-methylhex-4-enoyl-CoA in the intracellular. 3-hydroxy-5-methylhex-4-enoyl-CoA hydro-lyase (EC 4.2.1.-, 4.2.1.17), encoded by Kfla_3678.
- 4 H(+) + acetate + 7-methyl-3-oxooct-6-enoyl-CoA OK ⇌ 4 H(+) + 3-hydroxy-3-(4-methylpent-3-en-1-yl)glutaryl-CoA(5-) in the intracellular. 3-hydroxy-3-(4-methylpent-3-en-1-yl)glutaryl-CoA acetate-lyase (7-methyl-3-oxooct-6-enoyl-CoA-forming) (EC 4.1.3.26, 4.1.3.4), encoded by Kfla_0141.

Genes: Kfla_3735, Kfla_3678, Kfla_0111, Kfla_1452, Kfla_6833, Kfla_0141